Steroid degradation in Vibrio fischeri (strain ATCC 700601 / ES114)
Subsystem of Path2Models BMID000000141632, a genome-scale metabolic model of Vibrio fischeri (strain ATCC 700601 / ES114). It holds 6 reactions and 1 gene.
The model assigns no subsystems; reactions are grouped by the KEGG pathway of their KEGG reaction, so a group may be only a fragment of its pathway. Arrows are two-way because the pipeline did not curate directions.

1. 4,5:9,10-diseco-3-hydroxy-5,9,17-trioxoandrosta-1(10),2-diene-4-oate hydrolase ( (2Z,4Z)-2-hydroxyhexa-2,4-dienoate-forming), EC 3.7.1.17
   H2O + 3-Hydroxy-5,9,17-trioxo-4,5:9,10-disecoandrosta-1(10),2-dien-4-oate <-> H(+) + 2-Hydroxy-cis-hex-2,4-dienoate + 9,17-dioxo-1,2,3,4,10,19-hexanorandrostan-5-oate  (intracellular)
   KEGG R09883

2. 3,4-Dihydroxy-9,10-secoandrosta-1,3,5(10)-triene-9,17-dione:oxygen 4,5-oxidoreductase (decyclizing), EC 1.13.11.25
   H(+) + 3-Hydroxy-5,9,17-trioxo-4,5:9,10-disecoandrosta-1(10),2-dien-4-oate <-> 3,4-dihydroxy-9,10-secoandrosta-1,3,5(10)-triene-9,17-dione + dioxygen  (intracellular)
   KEGG R04597

3. 3-hydroxy-9,10-secoandrosta-1,3,5(10)-triene-9,17-dione,FMNH2:oxygen oxidoreductase, EC 1.14.14.12
   H(+) + H2O + 3,4-dihydroxy-9,10-secoandrosta-1,3,5(10)-triene-9,17-dione + flavin mononucleotide <-> FMNH2 + dioxygen + 3-hydroxy-9,10-secoandrosta-1,3,5(10)-triene-9,17-dione  (intracellular)
   KEGG R09819

4. R09885
   3-hydroxy-9,10-secoandrosta-1,3,5(10)-triene-9,17-dione <-> 9alpha-hydroxyandrosta-1,4-diene-3,17-dione  (intracellular)
   KEGG R09885

5. androsta-1,4-diene-3,17-dione,NADH:oxygen oxidoreductase (9alpha-hydroxylating), EC 1.14.13.142
   H2O + 9alpha-hydroxyandrosta-1,4-diene-3,17-dione + NAD(+) <-> H(+) + NADH(2-) + androsta-1,4-diene-3,17-dione + dioxygen  (intracellular)
   Genes: MetaCyc_GIWP_3618_MONOMER
   KEGG R09860

6. androstenedione:acceptor Delta1-oxidoreductase, EC 1.3.99.4
   androstenedione + an oxidized electron acceptor <-> AH2 + androsta-1,4-diene-3,17-dione  (intracellular)
   KEGG R09884